One subsystem of KBase model GCF_000192745.1, a genome-scale metabolic model of Polymorphum gilvum SL003B-26A1: 3 reactions and 2 genes.
The model file names no subsystems; reactions are grouped by the subsystem or pathway that their identifiers have in BiGG, VMH, KEGG or MetaCyc, so a group may be only a fragment of its pathway.

reaction | equation | compartment | EC | gene rule | PMID
alanine racemase | L-Alanine <=> D-Alanine | cytosol | 5.1.1.1 | SL003B_RS12165 | -
D-Alanine:2-oxoglutarate aminotransferase | 2-Oxoglutarate + D-Alanine <=> Pyruvate + D-Glutamate | cytosol | 2.6.1.21 | SL003B_RS11630 | -
D-AlanineD-Alanine ligase (ADP-forming) | ATP + 2 D-Alanine => ADP + Phosphate + H+ + Ala-Ala | cytosol | 6.3.2.4 | - | -

Subsystem: D-Alanine metabolism